Propanoate metabolism in Neisseria sicca
Subsystem of 490.6 (emmamglass/PATHGENN), a genome-scale metabolic model of Neisseria sicca. It holds 8 reactions and 10 genes.
The model file names no subsystems; reactions are grouped by the subsystem or pathway that their identifiers have in BiGG, VMH, KEGG or MetaCyc, so a group may be only a fragment of its pathway.
The model names genes by KEGG entries, such as hhg:XM38_017340. These are probably homologs, not this organism's own genes.

1. Propanoate:CoA ligase (ADP-forming), EC 6.2.1.13
   Propionate + ATP + CoA <=> Propionyl-CoA + ADP + Phosphate  (cytosol)
   Genes: hhg:XM38_017340

2. Propanoyl-Coa:Oxaloacetate C-Propanoyltransferase, EC 2.3.3.5, 4.1.3.31
   H2O + Oxaloacetate + Propionyl-CoA => 2-Methylcitrate + CoA + H+  (cytosol)
   Genes: nsi:A6J88_05095

3. PTAALT-RXN, EC 2.3.1.-, 2.3.1.222, 2.3.1.8
   Phosphate + Propionyl-CoA <=> CoA + Propionyl phosphate  (cytosol)
   Genes: nsi:A6J88_13340

4. ATP:propanoate phosphotransferase, EC 2.7.2.1, 2.7.2.15
   ATP + Propionate <=> Propionyl phosphate + ADP  (cytosol)
   Genes: nsi:A6J88_05125 or nsi:A6J88_07135 or achr:C2U31_11105

5. 2-Oxobutanoate formate lyase, EC 2.3.1.-, 2.3.1.54
   CoA + 2-Oxobutyrate <=> Formate + Propionyl-CoA  (cytosol)
   Genes: nsi:A6J88_11105

6. 2-Methylisocitrate Dehydratase, EC 4.2.1.99
   cis-2-Methylaconitate + H2O <=> Methylisocitrate  (cytosol)
   Genes: nsi:A6J88_06895

7. (2S,3R)-3-Hydroxybutane-1,2,3-tricarboxylate pyruvate-lyase, EC 4.1.3.30
   Methylisocitrate <=> Pyruvate + Succinate  (cytosol)
   Genes: nsi:A6J88_05090

8. 2-Hydroxybutyrate:NAD+ oxidoreductase, EC 1.1.1.27
   2-Hydroxybutyrate + NAD <=> 2-Oxobutyrate + NADH + H+  (cytosol)
   Genes: nsi:A6J88_07270